# Triacylglycerol metabolism TG(12:0/14:1(9Z)/16:1(9Z)) (PW007628)

Organism: Saccharomyces cerevisiae S288C
Source: YMDB

## Reactions of these enzymes among the pathway's metabolites
1. DG(12:0/16:1(9Z)/0:0) + Cytidine triphosphate => PA(12:0/16:1(9Z)) + Hydrogen Ion + CDP; enzyme: CTP-dependent diacylglycerol kinase 1 (DGK1)
2. PA(12:0/16:1(9Z)) + Water => DG(12:0/16:1(9Z)/0:0) + Phosphate; enzyme: Phosphatidic acid phosphohydrolase 1 (PAH1)
3. DG(12:0/16:1(9Z)/0:0) + water => hydron + Palmitic acid + MG(14:1(9Z)/0:0/0:0); enzyme: Lipase 3 (TGL3)
4. MG(14:1(9Z)/0:0/0:0) + water => Palmitic acid + hydron + Glycerol; enzyme: Monoglyceride lipase (YJU3)

## Proteins
Diacylglycerol O-acyltransferase 1 (DGA1, YOR245C, Q08650); Probable 1-acyl-sn-glycerol-3-phosphate acyltransferase (SLC1, YDL052C, P33333); Glycerol-3-phosphate O-acyltransferase 1 (GPT1, YBL011W, P32784); Glycerol-3-phosphate O-acyltransferase 2 (GPT2, YKR067W, P36148); Lysophospholipid acyltransferase (ALE1, YOR175C, Q08548); CTP-dependent diacylglycerol kinase 1 (DGK1, YOR311C, Q12382); Sterol esterase TGL1 (TGL1, YKL140W, P34163); Lipase 2 (TGL2, YDR058C, P54857); Lipase 3 (TGL3, YMR313C, P40308); Lipase 5 (TGL5, YOR081C, Q12043); Lipase 4 (TGL4, YKR089C, P36165); Monoglyceride lipase (YJU3, YKL094W, P28321); Phosphatidic acid phosphohydrolase 1 (PAH1, YMR165C, P32567); Lysophosphatidic acid:oleoyl-CoA acyltransferase 1 (LOA1, YPR139C, Q06508)

## Metabolites
Coenzyme A; CDP; Palmitic acid; Glycerol 3-phosphate; Cytidine triphosphate; Glycerol; cerotic acid; hydron; water; phosphate; DG(12:0/16:1(9Z)/0:0); PA(12:0/16:1(9Z)); PA(16:0/16:1(9Z)); TG(12:0/14:1(9Z)/16:1(9Z)); LPA(12:0/0:0); MG(14:1(9Z)/0:0/0:0)